One subsystem of AGORA2 Staphylococcus aureus M0177, a genome-scale metabolic model of Staphylococcus aureus M0177, version 2.01: 9 reactions and 14 genes.

1. Acetyl Coenzyme A C-Acetyltransferase, EC 2.3.1.9
   2 Acetyl-CoA <-> Acetoacetyl-CoA + Coenzyme A  (cytosol)
   Genes: (UG9_RS16240 or UG9_RS04550 or UG9_RS16840) or (UG9_RS04550 or UG9_RS16840)

2. anthranilate synthase, EC 4.1.3.27
   chorismate + L-glutamine -> anthranilate + L-glutamate + proton + Pyruvate  (cytosol)
   Genes: 1158513.3.877_1.peg or 1158513.3.878_2.peg

3. anthranilate phosphoribosyltransferase, EC 2.4.2.18
   anthranilate + 5-Phospho-alpha-D-ribose 1-diphosphate -> Diphosphate + N-(5-Phospho-D-ribosyl)anthranilate  (cytosol)
   Genes: 1158513.3.879_5.peg

4. phosphoribosylanthranilate isomerase, EC 5.3.1.24
   N-(5-Phospho-D-ribosyl)anthranilate <-> 1-(2-Carboxyphenylamino)-1-deoxy-D-ribulose 5-phosphate  (cytosol)
   Genes: 1158513.3.881_6.peg

5. indole-3-glycerol-phosphate synthase, EC 4.1.1.48
   1-(2-Carboxyphenylamino)-1-deoxy-D-ribulose 5-phosphate + proton -> C-(3-Indolyl)-glycerol 3-phosphate + Carbon dioxide + Water  (cytosol)
   Genes: 1158513.3.880_9.peg

6. tryptophan synthase (indoleglycerol phosphate), EC 4.2.1.20
   C-(3-Indolyl)-glycerol 3-phosphate + L-serine -> Glyceraldehyde 3-phosphate + Water + L-tryptophan  (cytosol)
   Genes: 1158513.3.882_11.peg or 1158513.3.883_10.peg

7. (1S,2R)-1-C-(indol-3-yl)glycerol 3-phosphate, EC 4.2.1.20
   C-(3-Indolyl)-glycerol 3-phosphate <-> Glyceraldehyde 3-phosphate + Indole  (cytosol)
   Genes: UG9_RS08455 and UG9_RS08460

8. tryptophan synthase (indole), EC 4.2.1.122, 4.2.1.20
   Indole + L-serine -> Water + L-tryptophan  (cytosol)
   Genes: UG9_RS08460 and UG9_RS08455

9. anthranilate synthase 2, EC 4.1.3.27
   chorismate + Ammonium -> anthranilate + Water + proton + Pyruvate  (cytosol)
   Genes: UG9_RS08435 and UG9_RS08430

Genes: UG9_RS16240, UG9_RS04550, UG9_RS16840, 1158513.3.879_5.peg, 1158513.3.877_1.peg, 1158513.3.878_2.peg, UG9_RS08435, UG9_RS08430, 1158513.3.880_9.peg, 1158513.3.881_6.peg, 1158513.3.882_11.peg, 1158513.3.883_10.peg, UG9_RS08460, UG9_RS08455

Subsystem: Tryptophan metabolism